Arachidonic acid metabolism in Yarrowia lipolytica
Subsystem of Genome-scale model of Yarrowia lipolytica W29 (yhong075-sketch/iyali26_gem), a genome-scale metabolic model of Yarrowia lipolytica. It holds 6 reactions and 1 gene.

1. leukotriene A4 hydrolase (R524), EC 3.3.2.10, 3.4.11.-
   H2O + leukotriene A4 <-> (5S,6S)-di-HETE  (cytoplasm)
   Genes: COBRAProtein477

2. leukotriene A4 hydrolase (R525), EC 3.3.2.10, 3.4.11.-
   H2O + leukotriene A4 <-> (5S,6S)-di-HETE  (nucleus)
   Genes: COBRAProtein477

3. leukotriene A4 hydrolase (R526), EC 3.3.2.10, 3.4.11.-
   H2O + leukotriene A4 <-> Delta(6)-trans,Delta(8)-cis-leukotriene B4  (cytoplasm)
   Genes: COBRAProtein477

4. leukotriene A4 hydrolase (R527), EC 3.3.2.10, 3.4.11.-
   H2O + leukotriene A4 <-> Delta(6)-trans,Delta(8)-cis-leukotriene B4  (nucleus)
   Genes: COBRAProtein477

5. leukotriene A4 hydrolase (R528), EC 3.3.2.6, 3.3.2.10, 3.4.11.-
   H2O + leukotriene A4 <-> leukotriene B4  (cytoplasm)
   Genes: COBRAProtein477

6. leukotriene A4 hydrolase (R529), EC 3.3.2.6, 3.3.2.10, 3.4.11.-
   H2O + leukotriene A4 <-> leukotriene B4  (nucleus)
   Genes: COBRAProtein477